One subsystem of EMBL GEMs Enterococcus hirae ATCC 9790, a genome-scale metabolic model of Enterococcus hirae ATCC 9790: 82 reactions and 39 genes.
The model file names no subsystems; reactions are grouped by the subsystem or pathway that their identifiers have in BiGG, VMH, KEGG or MetaCyc, so a group may be only a fragment of its pathway.

reaction | equation | compartment | EC | gene rule | PMID
Adenylate kinase | AMP + ATP <-> 2 ADP | cytosol | 2.7.4.3 | I6I80_RS10490 | -
Adentylate kinase (GTP) | AMP + GTP <-> ADP + GDP | cytosol | 2.7.4.4 | I6I80_RS10490 | -
ADPribose diphosphatase | ADPribose + H2O -> AMP + 2 H+ + Alpha-D-Ribose 5-phosphate | cytosol | 3.6.1.13 | I6I80_RS08725 or I6I80_RS07945 or I6I80_RS07740 | -
ATP amine hydrolysis (spontaneous) | ATP + H+ + H2O -> ITP + Ammonium | cytosol | 3.5.4.18 | none (spontaneous) | -
Adentylate kinase (ITP) | AMP + ITP <-> ADP + IDP | cytosol | - | I6I80_RS10490 | -
Nucleoside-triphosphatase (ITP) | H2O + ITP -> H+ + IDP + Phosphate | cytosol | 3.6.1.5 | rsgA | -
Nucleoside triphosphate pyrophosphorylase (itp) | H2O + ITP -> H+ + IMP + Diphosphate | cytosol | 3.6.1.8 | rph | -
5'-nucleotidase (IMP) | H2O + IMP -> Inosine + Phosphate | cytosol | 3.1.3.5 | - | -
Inosine hydrolase | H2O + Inosine -> Hypoxanthine + D-Ribose | cytosol | 3.2.2.8 | I6I80_RS06680 | -
Hypoxanthine phosphoribosyltransferase (Hypoxanthine) | Hypoxanthine + 5-Phospho-alpha-D-ribose 1-diphosphate -> IMP + Diphosphate | cytosol | 2.4.2.8 | hpt | -
Purine-nucleoside phosphorylase (Inosine) | Inosine + Phosphate <-> Hypoxanthine + Alpha-D-Ribose 1-phosphate | cytosol | 2.4.2.15 | deoD or I6I80_RS10295 | -
Purine-nucleoside phosphorylase (Deoxyinosine) | Deoxyinosine + Phosphate <-> 2-Deoxy-D-ribose 1-phosphate + Hypoxanthine | cytosol | 2.4.2.4 | deoD or I6I80_RS10295 | -
Deoxyuridine phosphorylase | Deoxyuridine + Phosphate <-> 2-Deoxy-D-ribose 1-phosphate + Uracil | cytosol | 2.4.2.4 | I6I80_RS10255 or I6I80_RS10295 | -
Purine-nucleoside phosphorylase (Deoxyadenosine) | Deoxyadenosine + Phosphate <-> 2-Deoxy-D-ribose 1-phosphate + Adenine | cytosol | 2.4.2.1 | deoD or I6I80_RS10295 | -
Purine-nucleoside phosphorylase (Deoxyguanosine) | Deoxyguanosine + Phosphate <-> 2-Deoxy-D-ribose 1-phosphate + Guanine | cytosol | 2.4.2.4 | deoD or I6I80_RS10295 | -
Thymidine phosphorylase | Phosphate + Thymidine <-> 2-Deoxy-D-ribose 1-phosphate + Thymine | cytosol | 2.4.2.4 | I6I80_RS10255 | -
Guanine phosphoribosyltransferase | Guanine + 5-Phospho-alpha-D-ribose 1-diphosphate -> GMP + Diphosphate | cytosol | 2.4.2.8 | hpt | -
Guanylate kinase (GMP:ATP) | ATP + GMP <-> ADP + GDP | cytosol | 2.7.4.8 | gmk or I6I80_RS03740 | -
5'-nucleotidase (GMP) | GMP + H2O -> Guanosine + Phosphate | cytosol | 3.1.3.5 | I6I80_RS13195 | -
Purine-nucleoside phosphorylase (Guanosine) | Guanosine + Phosphate <-> Guanine + Alpha-D-Ribose 1-phosphate | cytosol | 2.4.2.15 | deoD or I6I80_RS10295 | -
Purine-nucleoside phosphorylase (Adenosine) | Adenosine + Phosphate <-> Adenine + Alpha-D-Ribose 1-phosphate | cytosol | 2.4.2.1 | deoD or I6I80_RS10295 | -
Adenine deaminase | Adenine + H+ + H2O -> Hypoxanthine + Ammonium | cytosol | 3.5.4.2 | WP_014834440.1 | -
Adenine phosphoribosyltransferase | Adenine + 5-Phospho-alpha-D-ribose 1-diphosphate -> AMP + Diphosphate | cytosol | 2.4.2.8 | purR or WP_042970003.1 | -
Purine-nucleoside phosphorylase (Xanthosine) | Phosphate + Xanthosine <-> Alpha-D-Ribose 1-phosphate + Xanthine | cytosol | 2.4.2.1 | deoD or I6I80_RS10295 | -
Pyrimidine-nucleoside phosphorylase (uracil) | Phosphate + Uridine <-> Alpha-D-Ribose 1-phosphate + Uracil | cytosol | 2.4.2.3 | I6I80_RS10255 | -
Uracil phosphoribosyltransferase | 5-Phospho-alpha-D-ribose 1-diphosphate + Uracil -> Diphosphate + UMP | cytosol | 2.4.2.9 | pyrR or upp | -
5'-nucleotidase (UMP) | H2O + UMP -> Phosphate + Uridine | cytosol | 3.1.3.5 | I6I80_RS10960 or I6I80_RS13195 | -
Uridine kinase  ATPUridine | ATP + Uridine -> ADP + H+ + UMP | cytosol | 2.7.1.48 | udk | -
UMP kinase | ATP + UMP <-> ADP + UDP | cytosol | 2.7.4.4 | pyrH or cmk | -
Uridine kinase (GTP:Uridine) | GTP + Uridine -> GDP + H+ + UMP | cytosol | 2.7.1.48 | udk | -
Xanthine phosphoribosyltransferase | 5-Phospho-alpha-D-ribose 1-diphosphate + Xanthine -> Diphosphate + Xanthosine 5'-phosphate | cytosol | 2.4.2.8 | I6I80_RS02675 | -
5'-nucleotidase (XMP) | H2O + Xanthosine 5'-phosphate -> Phosphate + Xanthosine | cytosol | 3.1.3.5 | I6I80_RS13195 | -
Xanthosine hydrolase | H2O + Xanthosine -> D-Ribose + Xanthine | cytosol | 3.2.2.1 | I6I80_RS06680 | -
Cytidylate kinase (CMP) | ATP + CMP <-> ADP + CDP | cytosol | 2.7.4.25 | cmk | -
Nucleoside-diphosphate kinase (ATP:CDP) | ATP + CDP <-> ADP + CTP | cytosol | 2.7.4.6 | ndk | -
Nucleoside-triphosphatase (CTP) | CTP + H2O -> CDP + H+ + Phosphate | cytosol | 3.6.1.5 | rsgA | -
Ribonucleoside-diphosphate reductase (CDP) | CDP + Reduced thioredoxin -> DCDP + H2O + Oxidized thioredoxin | cytosol | 1.17.4.1 | trxA or I6I80_RS03115 or (nrdE and nrdF) | -
Cytidylate kinase (dCMP) | ATP + DCMP <-> ADP + DCDP | cytosol | 2.7.4.25 | cmk | -
Nucleoside-diphosphate kinase (ATP:dCDP) | ATP + DCDP <-> ADP + DCTP | cytosol | 2.7.4.6 | ndk | -
Nucleoside triphosphate pyrophosphorylase (dctp) | DCTP + H2O -> DCMP + H+ + Diphosphate | cytosol | 3.6.1.65 | WP_014834503.1 | -
5'-nucleotidase (dCMP) | DCMP + H2O -> Deoxycytidine + Phosphate | cytosol | 3.1.3.89 | I6I80_RS03485 or I6I80_RS13195 | -
Deoxycytidine deaminase | Deoxycytidine + H+ + H2O -> Deoxyuridine + Ammonium | cytosol | 3.5.4.5 | I6I80_RS10265 | -
Deoxyuridine kinase (ATP:Deoxyuridine) | ATP + Deoxyuridine -> ADP + DUMP + H+ | cytosol | 2.7.1.21 | I6I80_RS12735 | -
5'-nucleotidase (dUMP) | DUMP + H2O -> Deoxyuridine + Phosphate | cytosol | 3.1.3.89 | I6I80_RS03485 or I6I80_RS10960 or I6I80_RS13195 | -
Uridylate kinase (dUMP) | ATP + DUMP <-> ADP + DUDP | cytosol | 2.7.4.9 | tmk or pyrH or cmk | -
Nucleoside-diphosphate kinase (ATP:dUDP) | ATP + DUDP <-> ADP + DUTP | cytosol | 2.7.4.6 | ndk | -
DUTP diphosphatase | DUTP + H2O -> DUMP + H+ + Diphosphate | cytosol | 3.6.1.23 | I6I80_RS09565 | -
Nucleoside triphosphate pyrophosphorylase (ctp) | CTP + H2O -> CMP + H+ + Diphosphate | cytosol | 3.6.1.8 | WP_014834503.1 | -
Ribonucleoside triphosphate reductase  CTP | CTP + Reduced thioredoxin -> DCTP + H2O + Oxidized thioredoxin | cytosol | 1.17.4.2 | nrdD | -
Deoxyadenylate kinase | ATP + DAMP <-> ADP + DADP | cytosol | 2.7.4.3 | I6I80_RS10490 or I6I80_RS02210 | -
Nucleoside-diphosphate kinase (ATP:dADP) | ATP + DADP <-> ADP + DATP | cytosol | 2.7.4.6 | ndk | -
DATP amine hydrolysis (spontaneous) | DATP + H+ + H2O -> DITP + Ammonium | cytosol | - | none (spontaneous) | -
Nucleoside triphosphate pyrophosphorylase (ditp) | DITP + H2O -> DIMP + H+ + Diphosphate | cytosol | 3.6.1.66 | rph | -
5'-nucleotidase (dIMP) | DIMP + H2O -> Deoxyinosine + Phosphate | cytosol | - | I6I80_RS03485 | -
GTP amine hydrolysis (spontaneous) | GTP + H+ + H2O -> Ammonium + XTP | cytosol | - | none (spontaneous) | -
Nucleoside triphosphate pyrophosphorylase (xtp) | H2O + XTP -> H+ + Diphosphate + Xanthosine 5'-phosphate | cytosol | 3.6.1.66 | rph | -
Nucleoside-diphosphate kinase (ATP:GDP) | ATP + GDP <-> ADP + GTP | cytosol | 2.7.4.6 | ndk | -
Nucleoside-diphosphate kinase (ATP:UDP) | ATP + UDP <-> ADP + UTP | cytosol | 2.7.4.6 | ndk | -
Ribonucleoside triphosphate reductase  UTP | Reduced thioredoxin + UTP -> DUTP + H2O + Oxidized thioredoxin | cytosol | 1.17.4.2 | nrdD | -
Nicotinate-nucleotide adenylyltransferase | ATP + H+ + Nicotinate D-ribonucleotide <-> Deamino-NAD+ + Diphosphate | cytosol | 2.7.7.18 | I6I80_RS01545 | -
5'-nucleotidase (CMP) | CMP + H2O -> Cytidine + Phosphate | cytosol | 3.1.3.91 | I6I80_RS13195 | -
Cytidine deaminase | Cytidine + H+ + H2O -> Ammonium + Uridine | cytosol | 3.5.4.5 | I6I80_RS10265 | -
ATP:cytidine 5'-phosphotransferase | ATP + Cytidine -> ADP + CMP + H+ | cytosol | 2.7.1.48 | udk | -
Cytidine kinase (GTP) | Cytidine + GTP -> CMP + GDP + H+ | cytosol | 2.7.1.48 | udk | -
5'-nucleotidase (dAMP) | DAMP + H2O -> Deoxyadenosine + Phosphate | cytosol | 3.1.3.89 | I6I80_RS03485 or I6I80_RS13195 | -
5'-nucleotidase (AMP) | AMP + H2O -> Adenosine + Phosphate | cytosol | 3.1.3.5 | I6I80_RS13195 | -
Adenosine kinase | Adenosine + ATP -> ADP + AMP + H+ | cytosol | 2.7.1.74 | I6I80_RS13150 or I6I80_RS10490 | -
Nucleoside-triphosphatase (GTP) | GTP + H2O -> GDP + H+ + Phosphate | cytosol | 3.6.5.6 | rsgA | -
Nucleoside triphosphate pyrophosphorylase (gtp) | GTP + H2O -> GMP + H+ + Diphosphate | cytosol | 3.6.1.8 | WP_014834503.1 | -
Ribonucleoside-diphosphate reductase (ADP) | ADP + Reduced thioredoxin -> DADP + H2O + Oxidized thioredoxin | cytosol | 1.17.4.1 | trxA or I6I80_RS03115 | -
Ribonucleoside-diphosphate reductase (GDP) | GDP + Reduced thioredoxin -> DGDP + H2O + Oxidized thioredoxin | cytosol | 1.17.4.1 | trxA or I6I80_RS03115 or (nrdE and nrdF) | -
Deoxyguanylate kinase (dGMP:ATP) | ATP + DGMP <-> ADP + DGDP | cytosol | 2.7.4.8 | gmk or I6I80_RS03740 | -
Nucleoside-diphosphate kinase (ATP:dGDP) | ATP + DGDP <-> ADP + DGTP | cytosol | 2.7.4.6 | ndk | -
Nucleoside triphosphate pyrophosphorylase (dgtp) | DGTP + H2O -> DGMP + H+ + Diphosphate | cytosol | 3.6.1.19 | WP_014834503.1 | -
5'-nucleotidase (dGMP) | DGMP + H2O -> Deoxyguanosine + Phosphate | cytosol | 3.1.3.89 | I6I80_RS03485 or I6I80_RS13195 | -
Ribonucleoside-diphosphate reductase (UDP) | Reduced thioredoxin + UDP -> DUDP + H2O + Oxidized thioredoxin | cytosol | 1.17.4.1 | trxA or I6I80_RS03115 | -
Ribonucleoside triphosphate reductase  ATP | ATP + Reduced thioredoxin -> DATP + H2O + Oxidized thioredoxin | cytosol | 1.17.4.2 | nrdD | -
Ribonucleoside triphosphate reductase  GTP | GTP + Reduced thioredoxin -> DGTP + H2O + Oxidized thioredoxin | cytosol | 1.17.4.2 | nrdD | -
DTMP kinase | ATP + DTMP <-> ADP + DTDP | cytosol | 2.7.4.9 | tmk | -
Nucleoside-diphosphate kinase (ATP:dTDP) | ATP + DTDP <-> ADP + DTTP | cytosol | 2.7.4.6 | ndk | -
5'-nucleotidase (dTMP) | DTMP + H2O -> Phosphate + Thymidine | cytosol | 3.1.3.89 | I6I80_RS03485 or I6I80_RS10960 or I6I80_RS13195 | -
Thymidine kinase (ATP:thymidine) | ATP + Thymidine -> ADP + DTMP + H+ | cytosol | 2.7.1.21 | I6I80_RS12735 | -

Genes: WP_014834440.1, I6I80_RS10490, I6I80_RS13150, I6I80_RS08725, I6I80_RS07945, I6I80_RS07740, purR, WP_042970003.1, I6I80_RS10265, udk, cmk, I6I80_RS02210, gmk, I6I80_RS03740, tmk, I6I80_RS12735, I6I80_RS10255, I6I80_RS10295, I6I80_RS09565, hpt, I6I80_RS06680, ndk, I6I80_RS01545, I6I80_RS03485, I6I80_RS10960, I6I80_RS13195, rsgA, WP_014834503.1, rph, deoD, trxA, I6I80_RS03115, nrdE, nrdF, nrdD, pyrH, pyrR, upp, I6I80_RS02675

Subsystem: Nucleotide Salvage Pathway